A KEGG organism pathway
Organism: Microbacterium sp. HA-8 (Prokaryotes > Bacteria > Actinomycetota > Microbacterium)
Genes are placed on KEGG's reference pathway by orthology. The organism may not use every step.

Reactions:
L-Aspartate => 4-Phospho-L-aspartate. ATP + L-Aspartate <=> ADP + 4-Phospho-L-aspartate (R00480, EC 2.7.2.4). Catalysed by aspartate kinase: AB2L57_14125.
Sulfate => Adenylyl sulfate. ATP + Sulfate <=> Diphosphate + Adenylyl sulfate (R00529, EC 2.7.7.4). Catalysed by sulfate adenylyltransferase subunit 1: AB2L57_16860; sulfate adenylyltransferase subunit 2: cysD (AB2L57_16855).
Pyruvate + L-Aspartate 4-semialdehyde => (2S,4S)-4-Hydroxy-2,3,4,5-tetrahydrodipicolinate. L-Aspartate 4-semialdehyde + Pyruvate <=> (2S,4S)-4-Hydroxy-2,3,4,5-tetrahydrodipicolinate + H2O (R10147, EC 4.3.3.7). Catalysed by 4-hydroxy-tetrahydrodipicolinate synthase: dapA (AB2L57_12405).
(2S,4S)-4-Hydroxy-2,3,4,5-tetrahydrodipicolinate => 2,3,4,5-Tetrahydrodipicolinate. 2,3,4,5-Tetrahydrodipicolinate + NAD+ + H2O <=> (2S,4S)-4-Hydroxy-2,3,4,5-tetrahydrodipicolinate + NADH + H+ (R04198, EC 1.17.1.8). Catalysed by 4-hydroxy-tetrahydrodipicolinate reductase: dapB (AB2L57_12445).
(2S,4S)-4-Hydroxy-2,3,4,5-tetrahydrodipicolinate => 2,3,4,5-Tetrahydrodipicolinate. 2,3,4,5-Tetrahydrodipicolinate + NADP+ + H2O <=> (2S,4S)-4-Hydroxy-2,3,4,5-tetrahydrodipicolinate + NADPH + H+ (R04199, EC 1.17.1.8). Catalysed by 4-hydroxy-tetrahydrodipicolinate reductase: dapB.

Other genes on the map:
AB2L57_14120: aspartate-semialdehyde dehydrogenase [K00133; EC 1.2.1.11]

Name of this pathway: Monobactam biosynthesis - Microbacterium sp. HA-8
KEGG pathway mici00261
Class: Metabolism > Biosynthesis of other secondary metabolites

Monobactams are beta-lactam antibiotics containing a monocyclic beta-lactam nucleus, which is structurally different from penicillin and cephalosporin core structures with another fused ring. This diagram shows biosynthesis of nocardicin A, a naturally occurring monobactam, via the pentapeptide formed by condensation of L-4-hydroxyphenylglycine (L-pHPG), L-arginine and L-serine. Other naturally occurring monobactams are also shown but the biosynthetic pathway is not yet fully characterized. Sulfazecin and other 3-aminomonobactamic acid derivatives are derived from serine or threonine, and tabtoxinine-beta-lactam is a phytotoxin. Aztreonam, a synthetic monobactam originally isolated as SQ 26,180 from Chromobacterium violaceum, is the first clinically used monobactam.
